Pathway: Two-component system - Synechocystis sp. PCC 6803 PCC-P
KEGG pathway syq02020
Organism: Synechocystis sp. PCC 6803 PCC-P (Prokaryotes > Bacteria > Cyanobacteriota > Synechocystis)
Projected from a reference pathway through KEGG orthologs, so not all of it need apply to this organism.
Class: Environmental Information Processing > Signal transduction

[Interactions and regulation (reference wiring, genes placed by orthology)]
- Orthophosphate is linked to sphS (relation type not given).
- sphS activates slr0081 and slr1037 by phosphorylation.
- Potassium cation activates kdpD.
- Nickel is linked to sll0798 (relation type not given).
- sll0798 activates sll0797 by phosphorylation.
- sll0797 induces expression of slr0793, slr0794, slr0795 and nreB.
- Manganese is linked to slr0640 (relation type not given).
- slr0640 activates slr1837 by phosphorylation.
- slr1837 represses expression of mntC, mntA and mntB.
- sasA activates rpaA by phosphorylation.
- The complex of pilJ/mcpA + sll1293 activates slr1214/sll1291/slr1041 and slr1042/sll1292 by phosphorylation.
- The complex of sll0040 + pixJ1 + sll0043 activates sll0038 and sll0039 by phosphorylation.
- cph1 activates rcp1 by phosphorylation.

[Genes]
- sphS (SYNPCCP_2125): phosphate regulon regulator SphS/Hik07 [K07636; EC 2.7.13.3]
- slr0081 (SYNPCCP_2590): OmpR subfamily protein PhoB/HisB/SphR/Rre29 [K07657]
- slr1037 (SYNPCCP_0601): CheY subfamily protein Rre10 [K07658]
- pstS (SYNPCCP_1260): periplasmic phosphate binding protein [K02040]
- sll0540 (SYNPCCP_2540): hypothetical protein [K02040]
- pstS (SYNPCCP_2376): phosphate-binding periplasmic protein precursor [K02040]
- sphX (SYNPCCP_2377): SphX protein precursor [K02040]
- kdpD (SYNPCCP_1355): potassium-transporting ATPase subunit D [K07646; EC 2.7.13.3]
- kdpA (SYNPCCP_1351): potassium-transporting ATPase subunit A [K01546]
- kdpB (SYNPCCP_1352): potassium-transporting ATPase subunit B [K01547; EC 7.2.2.6]
- kdpC (SYNPCCP_1354): potassium-transporting ATPase subunit C [K01548]
- sll1898 (SYNPCCP_1606): hypothetical protein [K02259; EC 1.17.99.9]
- dnaA (SYNPCCP_1224): chromosomal replication initiator protein DnaA [K02313]
- sll0798 (SYNPCCP_2732): sensory transduction histidine kinase NrsS/RppB/Hik30 [K11328; EC 2.7.13.3]
- sll0797 (SYNPCCP_2733): OmpR subfamily protein NrsR/RppA/Rre33 [K11330]
- slr0793 (SYNPCCP_2734): hypothetical protein [K11327]
- slr0794 (SYNPCCP_2735): cation or drug efflux system protein [K11326]
- slr0795 (SYNPCCP_2736): hypothetical protein [K11331; EC 3.2.1.17]
- nreB (SYNPCCP_2737): nickel resistance protein [K07785]
- slr0640 (SYNPCCP_2394): sensory transduction histidine kinase Hik27/ManS [K11520; EC 2.7.13.3]
- slr1837 (SYNPCCP_0869): OmpR subfamily protein ManR/Rre16 [K11521]
- mntC (SYNPCCP_1342): Mn transporter subunit [K11601]
- mntA (SYNPCCP_1341): Mn transporter subunit [K11603; EC 7.2.2.5]
- mntB (SYNPCCP_1340): Mn transporter subunit [K11602]
- ycf26 (SYNPCCP_0110): sensory histidine kinase NblS/DspA/Dfr/Hik33 [K07769; EC 2.7.13.3]
- sasA (SYNPCCP_2176): sensory transduction histidine kinase SasA/Hik8 [K08479; EC 2.7.13.3]
- rpaA (SYNPCCP_2688): OmpR subfamily protein RpaA/Ycf27/Crr31/Rre31 [K10697]
- rpaB (SYNPCCP_1833): OmpR subfamily protein Ycf27/Rre26 [K11329]
- slr1679 (SYNPCCP_1786): hypothetical protein [K08641; EC 3.4.13.22]
- sll0034 (SYNPCCP_2832): hypothetical protein [K07260; EC 3.4.17.14]
- me (SYNPCCP_0085): malic enzyme [K00027; EC 1.1.1.38]
- desA (SYNPCCP_1593): fatty acid desaturase [K10255; EC 1.14.19.23, 1.14.19.45]
- slr1668 (SYNPCCP_3083): hypothetical protein [K07346]
- glnB (SYNPCCP_1960): nitrogen regulatory protein P-II [K04751]
- glnA (SYNPCCP_0479): glutamate--ammonia ligase [K01915; EC 6.3.1.2]
- glnN (SYNPCCP_1937): glutamate--ammonia ligase [K01915; EC 6.3.1.2]
- thl (SYNPCCP_1305): acetyl coenzyme A acetyltransferase [K00626; EC 2.3.1.9]
- hofG (SYNPCCP_1173): general secretion pathway protein G [K02650]
- hofG (SYNPCCP_1174): general secretion pathway protein G [K02650]
- pilA4 (SYNPCCP_2950): type 4 pilin-like protein [K02650]
- slr1043 (SYNPCCP_0451): hypothetical protein [K03408]
- pilJ (SYNPCCP_0624): methyl-accepting chemotaxis protein(MCP) homolog [K02660]
- mcpA (SYNPCCP_0452): methyl-accepting chemotaxis protein [K02660]
- sll1293 (SYNPCCP_0625): hypothetical protein [K02659]
- slr1214 (SYNPCCP_0821): PatA subfamily protein Rre15 [K02657]
- sll1291 (SYNPCCP_0627): PatA subfamily protein Rre12/TaxP2 [K02657]
- slr1041 (SYNPCCP_0449): PatA subfamily protein PilG/TaxP3/Rre6 [K02657]
- slr1042 (SYNPCCP_0450): CheY subfamily protein PilH/TaxY3/Rre7 [K02658]
- sll1292 (SYNPCCP_0626): CheY subfamily protein Rre11/TaxY2 [K02658]
- pixJ1 (SYNPCCP_2822): phytochrome-like photoreceptor protein for positive phototaxis [K11525]
- sll0040 (SYNPCCP_2823): hypothetical protein [K11524]
- sll0043 (SYNPCCP_2820): CheA like protein Hik18 [K11526]
- sll0038 (SYNPCCP_2825): PatA subfamily protein PixG/PisG/TaxP1/Rer1/Rre36 [K11522]
- sll0039 (SYNPCCP_2824): CheY subfamily protein PixH/PisH/Rre35 [K11523]
- cph1 (SYNPCCP_2342): cyanobacterial phytochrome Cph1/Hik35 [K11354; EC 2.7.13.3]
- rcp1 (SYNPCCP_2343): CheY subfamily protein Rcp1/Rcp/Rre27 [K11355]
- divK (SYNPCCP_0528): cell division response regulator DivK/Rre42 [K11443]
- sll1924 (SYNPCCP_0685): hypothetical protein [K10914]
- sll1371 (SYNPCCP_1684): catabolite gene activator protein [K10914]
- slr2079 (SYNPCCP_1390): hypothetical protein [K01425; EC 3.5.1.2]
- slr1969 (SYNPCCP_1621): hybrid sensory kinase CikA/Hik24 [K11356; EC 2.7.13.3]
- cydA (SYNPCCP_0610): cytochrome oxidase d subunit I [K00425; EC 7.1.1.7]
- cydB (SYNPCCP_0611): cytochrome oxidase d subunit II [K00426; EC 7.1.1.7]
- gumB (SYNPCCP_0649): GumB protein [K01991]
- slr0328 (SYNPCCP_2065): low molecular weight phosphotyrosine protein phosphatase [K25307; EC 3.1.3.48]
- slr0624 (SYNPCCP_2662): hypothetical protein [K01791; EC 5.1.3.14]
- slr0897 (SYNPCCP_2482): endo-1,4-beta-glucanase [K01179; EC 3.2.1.4]
